KBase model GCF_000011545.1, a genome-scale metabolic model of Burkholderia pseudomallei K96243: subsystems with one or two reactions
The model file names no subsystems; reactions are grouped by the subsystem or pathway that their identifiers have in BiGG, VMH, KEGG or MetaCyc, so a group may be only a fragment of its pathway.

1. Isochorismate pyruvate-hydrolase, EC 3.3.2.1
   H2O + Isochorismate => Pyruvate + 2,3-Dihydroxy-2,3-dihydrobenzoate  (cytosol)
   Genes: BPSL3069 and BPSS1909
Subsystem: Biosynthesis of siderophore group nonribosomal peptides

1. Sulfate adenyltransferase
   H2O + ATP + GTP + Sulfate <=> Phosphate + PPi + GDP + H+ + APS  (cytosol)
   Genes: BPSL2217 and BPSL2233 and BPSL0960 and BPSL0959
2. O3-acetyl-L-serine:thiosulfate 2-amino-2-carboxyethyltransferase (reducing, L-cysteine-forming), EC 2.5.1.47, 2.5.1.49
   H2S2O3 + O-Acetyl-L-serine + trdrd => Acetate + H+ + Sulfite + L-Cysteine + trdox  (cytosol)
   Genes: BPSL1716 and BPSL2215
Subsystem: Cysteine Metabolism

1. sn-glycerol 3-phosphate:ubiquinone-8 oxidoreductase, EC 1.1.5.3, 1.1.99.5
   Glycerol-3-phosphate + Ubiquinone-8 => Glycerone-phosphate + Ubiquinol-8  (cytosol)
   Genes: BPSL0688
2. anaerobic glycerol-3-phosphate dehydrogenase, EC 1.1.5.3, 1.1.99.5
   Glycerol-3-phosphate + 2-Demethylmenaquinone 8 => Glycerone-phosphate + 2-Demethylmenaquinol 8  (cytosol)
   Genes: BPSL0688
Subsystem: glycerol-3-phosphate to cytochrome bo oxidase electron transfer

1. D-arabinose-5-phosphate aldose-ketose-isomerase, EC 5.3.1.13
   D-Arabinose5-phosphate <=> D-Ribulose5-phosphate  (cytosol)
   Genes: BPSL2770 and BPSL0538
Subsystem: superpathway of (Kdo)2-lipid A biosynthesis

1. diphosphate phosphohydrolase, EC 3.6.1.1
   H2O + PPi => 2 Phosphate + H+  (cytosol)
   Genes: BPSL1021
Subsystem: (aminomethyl)phosphonate degradation

1. heptosyltransferase I (LPS core synthesis), EC 2.4.-.-
   3 H+ + kdo2-lipid a + ADP-L-glycero-D-manno-heptose <=> ADP + heptosyl-kdo2-lipidA  (cytosol)
   Genes: BPSL2592 and BPSL2665
2. heptosyltransferase II (LPS core synthesis), EC 2.-.-.-
   ADP-L-glycero-D-manno-heptose + heptosyl-kdo2-lipidA <=> ADP + heptosyl-heptosyl-kdo2-lipidA  (cytosol)
   Genes: BPSS2252 and BPSS0425 and BPSL0791 and BPSS2255
Subsystem: Lipid A-core biosynthesis (E. coli K-12)

1. Spermidine acetyltransferase, EC 2.3.1.57
   Acetyl-CoA + Spermidine => CoA + H+ + N1-Acetylspermidine  (cytosol)
   Genes: BPSL0096
Subsystem: spermine and spermidine degradation I

1. dihydroorotic acid (menaquinone-8), EC 1.3.3.1
   S-Dihydroorotate + Menaquinone 8 => Orotate + Menaquinol 8  (cytosol)
   Genes: BPSL1866
Subsystem: Purine and Pyrimidine Biosynthesis

1. D-Fructose-1,6-bisphosphate 1-phosphohydrolase, EC 3.1.3.11
   H2O + D-fructose-1,6-bisphosphate => Phosphate + D-fructose-6-phosphate  (cytosol)
   Genes: BPSL2547
2. D-fructose-1,6-bisphosphate D-glyceraldehyde-3-phosphate-lyase (glycerone-phosphate-forming), EC 4.1.2.13
   D-fructose-1,6-bisphosphate <=> Glycerone-phosphate + Glyceraldehyde3-phosphate  (cytosol)
   Genes: BPSL0798
Subsystem: Methane metabolism

1. (5-Glutamyl)-peptide:amino-acid 5-glutamyltransferase, EC 2.3.2.2
   L-Glutamate + L-3-Cyanoalanine <=> H2O + gamma-Glutamyl-beta-cyanoalanine  (cytosol)
   Genes: BPSL0416 and BPSL0692 and BPSS1288
Subsystem: Cyanoamino acid metabolism

1. Precorrin 3A + Oxygen <=> Precorrin 3B
   0.5 O2 + H+ + Precorrin 3A <=> Precorrin 3B  (cytosol)
   Genes: BPSL1759
Subsystem: Vitamin B12 metabolism

1. glycerol transport in/out via diffusion reversible
   Glycerol [cytosol] <=> Glycerol [extracellular space]
   Genes: BPSL0686
Subsystem: glycerol degradation I

1. 2,5-Dihydro-5-oxofuran-2-acetate lyase (decyclizing), EC 5.5.1.1
   Muconolactone <=> H+ + cis,cis-Muconate  (cytosol)
   Genes: BPSS1891
2. 5-oxo-2,5-dihydrofuran-2-acetate delta3-delat2-isomerase, EC 5.3.3.4
   Muconolactone <=> 3-oxoadipate-enol-lactone  (cytosol)
   Genes: BPSS1893
Subsystem: catechol degradation to beta-ketoadipate

1. trans-hexaprenyltranstransferase, EC 2.5.1.-, 2.5.1.30
   Isopentenyldiphosphate + all-trans-Hexaprenyl diphosphate => PPi + H+ + all-trans-Heptaprenyl diphosphate  (cytosol)
   Genes: BPSL3006
Subsystem: Teichoic acid biosynthesis

1. acyl-CoA:sn-glycerol-3-phosphate 1-O-acyltransferase, EC 2.3.1.15
   Glycerol-3-phosphate + strcoa => CoA + 1-octadecanoyl-sn-glycerol 3-phosphate  (cytosol)
   Genes: BPSL2443 and BPSL0866
Subsystem: superpathway of phospholipid biosynthesis I (bacteria)

1. Sedoheptulose 1,7-bisphosphate D-glyceraldehyde-3-phosphate-lyase, EC 4.1.2.-, 4.1.2.13
   Sedoheptulose 1,7-bisphosphate <=> Glycerone-phosphate + D-Erythrose4-phosphate  (cytosol)
   Genes: BPSL0798
2. D-Fructose 6-phosphate:D-glyceraldehyde-3-phosphate glycolaldehyde transferase, EC 2.2.1.1
   D-fructose-6-phosphate + Glyceraldehyde3-phosphate <=> D-Xylulose5-phosphate + D-Erythrose4-phosphate  (cytosol)
   Genes: BPSL2953 or BPSL2222 or BPSL2223
Subsystem: Carbon fixation in photosynthetic organisms

1. Undecaprenyl-diphospho-N-acetylmuramoyl-(N-acetylglucosamine)-, EC 6.3.1.2
   ATP + NH3 + Undecaprenyl-diphospho-N-acetylmuramoyl-(N-acetylglucosamine)-L-alanyl-D-glutamyl-L-lysyl-D-alanyl-D-alanine => ADP + Phosphate + H+ + Undecaprenyl-diphospho-N-acetylmuramoyl-(N-acetylglucosamine)-L-alanyl-D-glutaminyl-L-lysyl-D-alanyl-D-alanine  (cytosol)
   Genes: BPSL2318
Subsystem: Peptidoglycan Metabolism

1. Superoxide:superoxide oxidoreductase, EC 1.15.1.1
   2 H+ + 2 O2- => O2 + H2O2  (cytosol)
   Genes: BPSL0880 or BPSL1001
Subsystem: superoxide radicals degradation

1. GTP 7,8-8,9-dihydrolase, EC 3.5.4.16
   H2O + GTP => Formate + H+ + 7,8-Dihydroneopterin 3'-triphosphate  (cytosol)
   Genes: (BPSS1514 and BPSS1248 and BPSS0040) or BPSS1761
2. 1,4-dihydroxy-2-naphthoate octaprenyltransferase, EC 2.5.1.74
   1-4-Dihydroxy-2-naphthoate + Farnesylfarnesylgeraniol => CO2 + PPi + 2-Demethylmenaquinol 8  (cytosol)
Subsystem: superpathway of chorismate metabolism

1. Choline sulfate sulfohydrolase, EC 3.1.6.6
   H2O + Choline sulfate => Sulfate + H+ + Choline  (cytosol)
   Genes: BPSS0560
Subsystem: choline-O-sulfate degradation

1. fumarate reductase, EC 1.3.99.1
   Fumarate + Menaquinol 8 <=> Succinate + Menaquinone 8  (cytosol)
   Genes: BPSS1718 or (BPSS1720 and BPSS1719) or (BPSS1717 and BPSS1718 and BPSS2262)
2. fumarate reductase, EC 1.3.99.1
   Fumarate + 2-Demethylmenaquinol 8 <=> Succinate + 2-Demethylmenaquinone 8  (cytosol)
   Genes: BPSS1718 or (BPSS1720 and BPSS1719) or (BPSS1717 and BPSS1718 and BPSS2262)
Subsystem: Citric Acid Cycle

1. NADH dehydrogenase (ubiquinone-8 & 3.5 protons), EC 1.6.5.3
   NADH [cytosol] + 4.5 H+ [cytosol] + Ubiquinone-8 [cytosol] <=> NAD [cytosol] + 3.5 H+ [extracellular space] + Ubiquinol-8 [cytosol]
   Genes: BPSL1222 and BPSL1215 and BPSL1217 and BPSL1212 and BPSL1218 and BPSL1219 and BPSL3063 and BPSL1214 and BPSL1220 and BPSL1221 and BPSL1224 and BPSL1213 and BPSL1211 and BPSL1216 and BPSL1223
Subsystem: Oxidoreduction of electron transfer metabolites

1. Farnesyl diphosphate:Isopentenyl diphosphate farnesyl cistransferase, EC 2.5.1.-
   Isopentenyldiphosphate + Farnesyldiphosphate => PPi + H+ + trans,trans,cis-Geranylgeranyl diphosphate  (cytosol)
   Genes: BPSL2155
Subsystem: rubber biosynthesis

1. D-Amino acid dehydrogenase, EC 1.4.99.1
   H2O + FAD + H+ + D-Alanine <=> NH3 + Pyruvate + FADH2  (cytosol)
   Genes: BPSL2497 and BPSS0154 and BPSL1415 and BPSS0574
Subsystem: Alanine and Aspartate Metabolism

1. acyl-CoA dehydrogenase (hexadecanoyl-CoA)
   NADH + H+ + (2E)-Hexadecenoyl-CoA => NAD + Palmitoyl-CoA  (cytosol)
   Genes: BPSS1273 and BPSL0061 and BPSS1448 and BPSS1272 and BPSL0614
Subsystem: Lipids

1. rxn11040, EC 1.1.1.343, 1.1.1.44
   NAD + 6-Phospho-D-gluconate <=> NADH + CO2 + D-Ribulose5-phosphate  (cytosol)
   Genes: BPSS1749
Subsystem: heterolactic fermentation

1. F(1)-ATPase, EC 3.6.3.14, 7.1.2.2
   ADP [cytosol] + Phosphate [cytosol] + 4 H+ [extracellular space] <=> H2O [cytosol] + ATP [cytosol] + 3 H+ [cytosol]
   Genes: BPSL3397 and BPSL3395 and BPSL3398 and BPSL3403 and BPSL3399 and BPSL3396
Subsystem: ATP biosynthesis

1. S-adenosyl-L-methionine:uroporphyrinogen-III C-methyltransferase, EC 2.1.1.107
   S-Adenosyl-L-methionine + UroporphyrinogenIII <=> S-Adenosyl-homocysteine + H+ + Precorrin 1  (cytosol)
   Genes: BPSS1245 and BPSL0961
2. S-adenosyl-L-methionine:precorrin-1 C-methyltransferase, EC 2.1.1.107
   S-Adenosyl-L-methionine + Precorrin 1 <=> S-Adenosyl-homocysteine + Precorrin 2  (cytosol)
   Genes: BPSS1245 and BPSL0961
Subsystem: adenosylcobalamin biosynthesis II (aerobic)

1. D-lactate dehydrogenase, EC 1.1.-.-, 1.1.2.4, 1.1.5.-
   D-Lactate + Ubiquinone-8 => Pyruvate + Ubiquinol-8  (cytosol)
   Genes: BPSL2734
Subsystem: superpathway of methylglyoxal degradation

1. dihydronicotinamide adenine dinucleotide-coenzyme Q reductase, EC 1.6.5.2, 1.6.5.3, 1.6.5.9
   NADH + H+ + Ubiquinone-8 => NAD + Ubiquinol-8  (cytosol)
   Genes: BPSS0905 and BPSS1769
2. fumarate reductase complex (i.e. FRD, involved in anaerobic respiration, repressed in aerobic respiration), EC 1.3.5.1, 1.3.99.1
   Succinate + Ubiquinone-8 <=> Fumarate + Ubiquinol-8  (cytosol)
   Genes: BPSS1718 or (BPSS1720 and BPSS1719) or (BPSS1717 and BPSS1718 and BPSS2262)
Subsystem: aerobic respiration I (cytochrome c)

1. geranylgeranyl-diphosphate:isopentenyl-diphosphate transtransferase, EC 2.5.1.81
   Isopentenyldiphosphate + Geranylgeranyl diphosphate => PPi + H+ + pendp  (cytosol)
   Genes: BPSL3006
Subsystem: ophiobolin F biosynthesis

1. UDP-N-acetyl-D-glucosamine:undecaprenyl-phosphate N-acetyl-D-glucosamine phosphotransferase, EC 2.7.8.33
   UDP-N-acetylglucosamine + Undecaprenylphosphate <=> UMP + Undecaprenyl diphospho N-acetyl-glucosamine  (cytosol)
   Genes: BPSL2671 and BPSL2673
Subsystem: enterobacterial common antigen biosynthesis

1. PPTT, EC 2.5.1.-, 2.5.1.33
   Isopentenyldiphosphate + pendp => PPi + H+ + all-trans-Hexaprenyl diphosphate  (cytosol)
   Genes: BPSL3006
Subsystem: Quinone Biosynthesis

1. ATP:selenide, water phosphotransferase, EC 2.7.9.3
   H2O + ATP + Selenide <=> Phosphate + AMP + 2 H+ + Selenophosphate  (cytosol)
   Genes: BPSS0287
Subsystem: Selenocompound metabolism

1. trans-2-hexenoyl-CoA  reductase (NAD+), EC 1.3.1.44
   NADH + H+ + (2E)-Hexenoyl-CoA => NAD + Hexanoyl-CoA  (cytosol)
   Genes: BPSS1273 and BPSL0061 and BPSS1448 and BPSS1272 and BPSL0614
Subsystem: pyruvate fermentation to hexanol (engineered)

1. (2-Aminoethyl)phosphonate:pyruvate aminotransferase, EC 2.6.1.37
   Pyruvate + Ciliatine <=> L-Alanine + Phosphonoacetaldehyde  (cytosol)
   Genes: BPSS0507 and BPSS0343
Subsystem: Phosphonate and phosphinate metabolism

1. pyruvic (cytochrome b1) dehydrogenase, EC 1.2.2.2, 1.2.5.1
   H2O + Pyruvate + Ubiquinone-8 => CO2 + Acetate + Ubiquinol-8  (cytosol)
   Genes: BPSS1636
Subsystem: pyruvate to cytochrome bo oxidase electron transfer

1. acyl-coenzyme A ligase, EC 6.2.1.3
   ATP + CoA + ocdca => PPi + AMP + H+ + strcoa  (cytosol)
   Genes: BPSL3394 and BPSS0302 and BPSS1194 and BPSS1568 and BPSS0486 and BPSS1815 and BPSL1883 and BPSS2036 and BPSS0299 and BPSL3387 and BPSL0864 and BPSS1274 and BPSL3037 and BPSL0485 and BPSS1193 and BPSS2042 and BPSL0493 and BPSL1734 and BPSS0584
2. acyl-coenzyme A ligase, EC 6.2.1.3
   ATP + CoA + Myristic acid => PPi + AMP + H+ + Myristoyl-CoA  (cytosol)
   Genes: BPSL3394 and BPSS0302 and BPSS1194 and BPSS1568 and BPSS0486 and BPSS1815 and BPSL1883 and BPSS2036 and BPSS0299 and BPSL0864 and BPSL3387 and BPSS1274 and BPSL3037 and BPSL0485 and BPSS1193 and BPSS2042 and BPSL0493 and BPSL1734 and BPSS0584
Subsystem: long-chain fatty acid activation

1. O-Succinyl-L-homoserine succinate-lyase (adding cysteine), EC 2.5.1.48
   Succinate + H+ + Cystathionine <=> L-Cysteine + O-Succinyl-L-homoserine  (cytosol)
   Genes: BPSS0913
Subsystem: Methionine and cysteine metabolism

1. 3-Hydroxy-2-methylpropanoate:NAD+ oxidoreductase, EC 1.1.1.31
   NAD + 3-Hydroxyisobutyrate <=> NADH + H+ + 3-Oxo-2-methylpropanoate  (cytosol)
   Genes: (BPSS0620 and BPSS2264 and BPSL2109) or (BPSL0063 and BPSL0874 and BPSL1325 and BPSL1424 and BPSL0649 and BPSS0568 and BPSL0419)
Subsystem: Valine, leucine, and isoleucine metabolism

1. Succinate:(acceptor) oxidoreductase, EC 1.3.99.1
   Fumarate + FADH2 => FAD + Succinate + H+  (cytosol)
   Genes: BPSS1720 or BPSS1719 or (BPSS1717 and BPSS1718 and BPSS2262)
Subsystem: Carbon fixation pathways in prokaryotes

1. 2-Oxoglutarate dehydrogenase complex, EC 1.2.1.M9, 1.2.4.2, 1.8.1.4
   NAD + CoA + 2-Oxoglutarate <=> NADH + CO2 + Succinyl-CoA  (cytosol)
   Genes: BPSL1909 or BPSL1907 or BPSL1908
Subsystem: superpathway of cytosolic glycolysis (plants), pyruvate dehydrogenase and TCA cycle

1. (R,R)-tartrate carboxy-lyase (D-glycerate-forming), EC 4.1.1.73
   H+ + Tartrate => CO2 + Glycerate  (cytosol)
   Genes: BPSS0011
Subsystem: Carbohydrates and related molecules

1. UDPglucose:D-glucose-6-phosphate 1-alpha-D-glucosyltransferase, EC 2.4.1.15
   UDP-glucose + D-glucose-6-phosphate <=> UDP + Trehalose 6-phosphate  (cytosol)
   Genes: BPSL2410 and BPSL1044
Subsystem: trehalose biosynthesis I

1. rxn03931, EC 3.7.1.-
   H2O + DKDI => H+ + DKH  (cytosol)
   Genes: BPSL1995
Subsystem: Inositol Metabolism

1. adenylate kinase (Inorganic triphosphate)
   AMP + Triphosphate <=> ADP + PPi  (cytosol)
   Genes: BPSL0875
Subsystem: Nucleotide Metabolism

1. 4-Nitrophenyl phosphate phosphohydrolase, EC 3.1.3.1, 3.1.3.2, 3.1.3.41
   H2O + 4-Nitrophenyl phosphate => Phosphate + PNP  (cytosol)
   Genes: BPSL0360 and BPSL1270 and BPSL0361
Subsystem: Aminobenzoate degradation

1. (S)-dihydroorotate:quinone oxidoreductase, EC 1.3.3.1, 1.3.5.2
   S-Dihydroorotate + Ubiquinone-8 => Orotate + Ubiquinol-8  (cytosol)
   Genes: BPSL1866
Subsystem: superpathway of histidine, purine, and pyrimidine biosynthesis

1. Potassium uptake, EC 1.A.1.-.-
   K+ [extracellular space] <=> K+ [cytosol]
   Genes: BPSL1598
Subsystem: Transport, Outer Membrane Porin

1. Ferredoxin:NADP+ oxidoreductase, EC 1.18.1.2
   NADP + H+ + Reducedferredoxin <=> NADPH + Oxidizedferredoxin  (cytosol)
   Genes: BPSL2208 and BPSL0241
Subsystem: Respiration

1. glycinamide ribonucleotide transformylase, EC 2.1.2.-
   ATP + Formate + GAR => ADP + Phosphate + H+ + N-Formyl-GAR  (cytosol)
   Genes: BPSL1111
Subsystem: superpathway of purine nucleotides de novo biosynthesis II

1. D-glucose-6-phosphate:NADP+ 1-oxidoreductase, EC 1.1.1.363, 1.1.1.49
   NADP + D-glucose-6-phosphate <=> NADPH + H+ + 6-phospho-D-glucono-1-5-lactone  (cytosol)
   Genes: BPSL2612
Subsystem: pentose phosphate pathway (oxidative branch) I

1. fatty-acid--CoA ligase (octadecenoate)
   ATP + CoA + octadecenoate => PPi + AMP + Octadecenoyl-CoA  (cytosol)
   Genes: BPSL3394 and BPSS1194 and BPSL0485 and BPSS0302 and BPSS0486 and BPSL3387 and BPSL0864 and BPSL1883 and BPSS1815 and BPSS0299 and BPSS2036 and BPSL1734 and BPSS1274 and BPSL3037 and BPSS1568 and BPSS1193 and BPSS2042 and BPSL0493 and BPSS0584
Subsystem: Fatty acid activation

1. L-Aspartate-4-semialdehyde hydro-lyase (adding pyruvate and cyclizing), EC 4.2.1.52
   Pyruvate + L-Aspartate4-semialdehyde => 2 H2O + H+ + Dihydrodipicolinate  (cytosol)
Subsystem: L-lysine biosynthesis I

1. diaminopimelate dehydrogenase
   NADPH + NH3 + 2 H+ + tetrahydrodipicolinate => NADP + meso-2,6-Diaminopimelate  (cytosol)
Subsystem: Threonine and Lysine Metabolism

1. b-ketoacyl synthetase (n-C18:1)
   15 NADPH + Acetyl-CoA + 22 H+ + 8 Malonyl-CoA => 7 H2O + 15 NADP + 9 CoA + 8 CO2 + octadecenoate  (cytosol)
Subsystem: Fatty acid synthesis